One subsystem of output_pathwaytools_CFT073 (PaulineGHG/aucomana), a genome-scale metabolic model of an organism or community that the file does not name: 6 reactions and 8 genes.

1. Carbamoyl-phosphate synthase
   2 ATP + hydrogencarbonate + L-glutamine + H2O => L-glutamate + carbamoyl phosphate + 2 ADP + phosphate + 2 H+  (cytosol)
   Genes: (c0040) or (c0041)

2. Ornithine carbamoyltransferase
   L-ornithine + carbamoyl phosphate <=> H+ + L-citrulline + phosphate  (cytosol)
   Genes: (c5353) or (c5348)

3. Argininosuccinate synthase
   L-aspartate + ATP + L-citrulline => H+ + L-arginino-succinate + diphosphate + AMP  (cytosol)
   Genes: c3929

4. Argininosuccinate lyase
   L-arginino-succinate <=> fumarate + L-arginine  (cytosol)
   Genes: c4919

5. Acetylornithine aminotransferase
   an [amino-group carrier protein]-C-terminal-γ-(L-ornithyl)-L-glutamate + 2-oxoglutarate <=> L-glutamate + an [amino-group carrier protein]-C-terminal-γ-(L-glutamate 5-semialdehyde-2-yl)-L-glutamate  (cytosol)
   Genes: c4134

6. Acetylglutamate kinase
   ATP + an [amino-group carrier protein]-C-terminal-γ-(L-glutamyl)-L-glutamate => ADP + an [amino-group carrier protein]-C-terminal-γ-(5-phospho-L-glutamyl)-L-glutamate  (cytosol)
   Genes: c4918

Subsystem: L-arginine biosynthesis IV (archaebacteria)